One subsystem of AGORA2 Enterococcus faecalis UAA903, a genome-scale metabolic model of Enterococcus faecalis UAA903, version 2.01: 7 reactions and 6 genes.

1. 4-hydroxy-tetrahydrodipicolinate synthase
   L-Aspartate 4-semialdehyde + Pyruvate <=> 4-hydroxy-tetrahydrodipicolinate + H2O + H+  (cytosol)
   Genes: 1157372.3.1159.peg

2. 4-hydroxy-tetrahydrodipicolinate reductase
   4-hydroxy-tetrahydrodipicolinate + H+ + NADH <=> H2O + NAD+ + 2,3,4,5-Tetrahydrodipicolinate  (cytosol)
   Genes: 1157372.3.1455.peg

3. L,L-diaminopimelate aminotransferase (irreversible)
   L-glutamate + H2O + H+ + 2,3,4,5-Tetrahydrodipicolinate => LL-2,6-Diaminoheptanedioate + 2-Oxoglutarate  (cytosol)
   Genes: 1157372.3.1108.peg

4. diaminopimelate epimerase, EC 5.1.1.7
   LL-2,6-Diaminoheptanedioate <=> meso-2,6-Diaminoheptanedioate  (cytosol)
   Genes: SCK_RS05395

5. Acetyl-L,L-diaminopimelate aminotransferase, EC 2.6.1.-
   2-Oxoglutarate + N6-Acetyl-LL-2,6-diaminoheptanedioate <=> N Acetyl L 2 amino 6 oxopimelate + L-glutamate  (cytosol)
   Genes: 1157372.3.1109.peg

6. N-acetyl-L,L-diaminopimelate deacetylase irreversible
   H2O + N6-Acetyl-LL-2,6-diaminoheptanedioate => LL-2,6-Diaminoheptanedioate + Acetate  (cytosol)
   Genes: 1157372.3.403_17.peg

7. lysine decarboxylase, EC 4.1.1.18
   H+ + L-lysine => 1,5-Diaminopentane + CO2  (cytosol)

Subsystem: Lysine metabolism